Model Exported from COBRA Toolbox (emilpaulitz/PCM): MetaCyc:sucrose biosynthesis II
Organism: an organism or community that the file does not name
10 reactions and 3 genes.

- beta-D-glucose 6-phosphate → Glucose 1-phosphate in the chloroplast. Phosphoglucomutase (EC 5.4.2.2), encoded by ATSus_1_5G50630. KEGG R08639.
- Glucose 1-phosphate → beta-D-glucose 6-phosphate in the chloroplast. Phosphoglucomutase (reversible) (EC 5.4.2.2), encoded by ATSus_1_5G50630. KEGG R08639.
- 2 H+, proton + Glucose 1-phosphate → D-Glucose 6-phosphate in the chloroplast. alpha-D-glucose 1,6-phosphomutase (EC 5.4.2.2), encoded by ATSus_1_5G50630.
- D-Glucose 6-phosphate → 2 H+, proton + Glucose 1-phosphate in the chloroplast. alpha-D-glucose 1,6-phosphomutase (reversible) (EC 5.4.2.2), encoded by ATSus_1_5G50630.
- Uridine triphosphate + H+, proton + Glucose 1-phosphate → Diphosphate, Pyrophosphate + UDP-Glucose in the chloroplast. UDPG pyrophosphorylase (EC 2.7.7.9), encoded by ATSus_1_3G51690. KEGG R00289.
- Diphosphate, Pyrophosphate + UDP-Glucose → Uridine triphosphate + H+, proton + Glucose 1-phosphate in the chloroplast. UDPG pyrophosphorylase (reversible) (EC 2.7.7.9), encoded by ATSus_1_3G51690. KEGG R00289.
- UDP-Glucose + D-Fructose 6-phosphate → Uridine diphosphate + H+, proton + Sucrose 6'-phosphate in the chloroplast. UDP-glucose:D-fructose-6-phosphate 2-alpha-D-glucosyltransferase, no gene assigned. Evidence and GPR from Uniprot or BRENDA
- H2O, water + Sucrose 6'-phosphate → Orthophosphate + 2 H+, proton + Sucrose in the chloroplast. sucrose-6F-phosphate phosphohydrolase, no gene assigned. Evidence and GPR from Uniprot or BRENDA
- alpha-D-Glucose 6-phosphate → D-Fructose 6-phosphate in the chloroplast. alpha-D-Glucose 6-phosphate ketol-isomerase (EC 5.3.1.9), encoded by ATSus_1_4G31720.
- D-Fructose 6-phosphate → alpha-D-Glucose 6-phosphate in the chloroplast. alpha-D-Glucose 6-phosphate ketol-isomerase (reversible) (EC 5.3.1.9), encoded by ATSus_1_4G31720.